AGORA2 Salmonella enterica subsp enterica serovar Agona str 05 O 06: Histidine metabolism
Organism: Salmonella enterica subsp enterica serovar Agona str 05 O 06
19 reactions and 27 genes.

1. ATP phosphoribosyltransferase, EC 2.4.2.17
   ATP + 5-Phospho-alpha-D-ribose 1-diphosphate => Diphosphate + 1-(5-Phosphoribosyl)-ATP  (cytosol)
   Genes: 1265678.3.2145_1.peg

2. phosphoribosyl-ATP pyrophosphatase, EC 3.6.1.31
   H2O + 1-(5-Phosphoribosyl)-ATP => H+ + Diphosphate + 1-(5-Phosphoribosyl)-AMP  (cytosol)
   Genes: 1265678.3.2138_5_4.peg

3. phosphoribosyl-AMP cyclohydrolase, EC 3.5.4.19
   H2O + 1-(5-Phosphoribosyl)-AMP => 1-(5-Phosphoribosyl)-5-[(5-phosphoribosylamino)methylideneamino]imidazole-4-carboxamide  (cytosol)
   Genes: 1265678.3.2138_5_4.peg

4. 1-(5-phosphoribosyl)-5-[(5-phosphoribosylamino)methylideneamino)imidazole-4-carboxamide isomerase, EC 5.3.1.16
   1-(5-Phosphoribosyl)-5-[(5-phosphoribosylamino)methylideneamino]imidazole-4-carboxamide <=> 5-[(5-phospho-1-deoxyribulos-1-ylamino)methylideneamino]-1-(5-phosphoribosyl)imidazole-4-carboxamide  (cytosol)
   Genes: 1265678.3.2140_6.peg

5. Imidazole-glycerol-3-phosphate synthase, EC 2.4.2.-
   L-glutamine + 5-[(5-phospho-1-deoxyribulos-1-ylamino)methylideneamino]-1-(5-phosphoribosyl)imidazole-4-carboxamide => 5-Amino-1-(5-Phospho-D-ribosyl)imidazole-4-carboxamide + D-erythro-1-(Imidazol-4-yl)glycerol 3-phosphate + L-glutamate + H+  (cytosol)
   Genes: 1265678.3.2141_7.peg

6. imidazoleglycerol-phosphate dehydratase, EC 4.2.1.19
   D-erythro-1-(Imidazol-4-yl)glycerol 3-phosphate => H2O + 3-(Imidazol-4-yl)-2-oxopropyl phosphate  (cytosol)
   Genes: 1265678.3.2142_11_8.peg

7. Histidinol-phosphate aminotransferase (EC 2.6.1.9)
   2-Oxoglutarate + L-Histidinol phosphate <=> L-glutamate + 3-(Imidazol-4-yl)-2-oxopropyl phosphate  (cytosol)
   Genes: 1265678.3.2143_9.peg

8. histidinol-phosphatase, EC 3.1.3.15
   H2O + L-Histidinol phosphate => L-Histidinol + phosphate  (cytosol)
   Genes: 1265678.3.2142_11_8.peg

9. histidinol dehydrogenase, EC 1.1.1.23
   H2O + L-Histidinol + 2 NAD+ => 3 H+ + L-histidine + 2 NADH  (cytosol)
   Genes: 1265678.3.2144_15.peg

10. Histidase, EC 4.3.1.3
   L-histidine => Ammonium + Urocanate  (cytosol)
   Genes: SA05_RS26010 or WP_001095229.1

11. Urocanase, EC 4.2.1.49
   H2O + Urocanate => 4-Imidazolone-5-propanoate  (cytosol)
   Genes: SA05_RS06905 or WP_024139751.1

12. Imidazolonepropionase, EC 3.5.2.7
   4-Imidazolone-5-propanoate + H2O => N-Formimidoyl-L-glutamate + H+  (cytosol)
   Genes: SA05_RS08665 or WP_001249477.1

13. formimidoylglutamase, EC 3.5.3.8
   N-Formimidoyl-L-glutamate + H2O + H+ => Formamide + L-glutamate  (cytosol)
   Genes: SA05_RS27815 or SA05_RS28570

14. Histidine Decarboxylase, EC 4.1.1.22, 4.1.1.28
   H+ + L-histidine => CO2 + Histamine  (cytosol)
   Genes: WP_001005548.1 or SA05_RS19550

15. L-histidinol:NAD+ oxidoreductase
   L-Histidinol + NAD+ <=> H+ + L-Histidinal + NADH  (cytosol)
   Genes: (SA05_RS16795 or WP_000009622.1) or (SA05_RS16795 or WP_000009622.1)

16. L-histidinal:NAD+ oxidoreductase
   H2O + L-Histidinal + NAD+ => 2 H+ + L-histidine + NADH  (cytosol)
   Genes: (SA05_RS16795 or WP_000009622.1) or (SA05_RS16795 or WP_000009622.1)

17. Imidazole Acetaldeyde Dehydrogenase, EC 1.2.1.3
   H2O + imidazole-4-acetaldehyde + NAD+ => 2 H+ + imidazol-4-ylacetate + NADH  (cytosol)
   Genes: WP_000985847.1 or WP_001075642.1 or WP_000153505.1 or WP_001097674.1 or WP_000183988.1 or SA05_RS21365

18. iad[c] amidohydrolase, EC 3.5.1.4
   H2O + Indole-3-acetamide => indole-3-acetate + Ammonium  (cytosol)
   Genes: SA05_RS22680

19. N-Formyl-L-aspartate amidohydrolase
   H2O + N-Formyl-L-aspartate <=> L-aspartate + Formate  (cytosol)
   Genes: SA05_RS23870